# Metabolic pathways - Cupriavidus cauae (part 8 of 9)
KEGG pathway ccax01100
Organism: Cupriavidus cauae (Prokaryotes > Bacteria > Betaproteobacteria > Cupriavidus)
The steps and any description are KEGG's general ones. This genome's genes are matched to them by orthology.

[Further reactions]
  UDP-N-acetylmuramoyl-L-alanyl-gamma-D-glutamyl-meso-2,6-diaminopimelate <=> UDP-N-acetylmuramoyl-L-alanyl-D-glutamyl-6-carboxy-L-lysyl-D-alanyl-D-alanine. ATP + UDP-N-acetylmuramoyl-L-alanyl-gamma-D-glutamyl-meso-2,6-diaminopimelate + D-Alanyl-D-alanine <=> ADP + Orthophosphate + UDP-N-acetylmuramoyl-L-alanyl-D-glutamyl-6-carboxy-L-lysyl-D-alanyl-D-alanine (R04617, EC 6.3.2.10). Catalysed by UDP-N-acetylmuramoyl-tripeptide--D-alanyl-D-alanine ligase: murF (KZ686_01385).
  UDP-N-acetylmuramoyl-L-alanyl-D-glutamyl-6-carboxy-L-lysyl-D-alanyl-D-alanine <=> Undecaprenyl-diphospho-N-acetylmuramoyl-L-alanyl-D-glutamyl-meso-2,6-diaminopimeloyl-D-alanyl-D-alanine. UDP-N-acetylmuramoyl-L-alanyl-D-glutamyl-6-carboxy-L-lysyl-D-alanyl-D-alanine + di-trans,poly-cis-Undecaprenyl phosphate <=> UMP + Undecaprenyl-diphospho-N-acetylmuramoyl-L-alanyl-D-glutamyl-meso-2,6-diaminopimeloyl-D-alanyl-D-alanine (R05630, EC 2.7.8.13). Catalysed by phospho-N-acetylmuramoyl-pentapeptide-transferase: mraY (KZ686_01380).
  Undecaprenyl-diphospho-N-acetylmuramoyl-L-alanyl-D-glutamyl-meso-2,6-diaminopimeloyl-D-alanyl-D-alanine <=> Undecaprenyl-diphospho-N-acetylmuramoyl-(N-acetylglucosamine)-L-alanyl-D-glutamyl-meso-2,6-diaminopimeloyl-D-alanyl-D-alanine. Undecaprenyl-diphospho-N-acetylmuramoyl-L-alanyl-D-glutamyl-meso-2,6-diaminopimeloyl-D-alanyl-D-alanine + UDP-N-acetyl-alpha-D-glucosamine <=> Undecaprenyl-diphospho-N-acetylmuramoyl-(N-acetylglucosamine)-L-alanyl-D-glutamyl-meso-2,6-diaminopimeloyl-D-alanyl-D-alanine + UDP (R05032, EC 2.4.1.227). Catalysed by UDP-N-acetylglucosamine--N-acetylmuramyl-(pentapeptide) pyrophosphoryl-undecaprenol N-acetylglucosamine transferase: murG (KZ686_01365).
  Sucrose <=> D-Glucose + D-Fructose. Sucrose + H2O <=> D-Fructose + D-Glucose (R00801, EC 3.2.1.20). Catalysed by alpha-glucosidase: KZ686_14900.
  D-Glucose <=> Sucrose. D-Glucose + Levan <=> Sucrose + Levan (R05140, EC 2.4.1.10). Catalysed by levansucrase: KZ686_23300.
  alpha,alpha-Trehalose <=> D-Glucose. alpha,alpha-Trehalose + H2O <=> 2 D-Glucose (R00010, EC 3.2.1.28). Catalysed by alpha,alpha-trehalase: treF (KZ686_23390).
  UDP-glucose <=> alpha,alpha'-Trehalose 6-phosphate. UDP-glucose + alpha-D-Glucose 6-phosphate <=> UDP + alpha,alpha'-Trehalose 6-phosphate (R02737, EC 2.4.1.15). Catalysed by trehalose 6-phosphate synthase: otsA (KZ686_05960).
  alpha,alpha'-Trehalose 6-phosphate <=> alpha,alpha-Trehalose. alpha,alpha'-Trehalose 6-phosphate + H2O <=> alpha,alpha-Trehalose + Orthophosphate (R02778, EC 3.1.3.12). Catalysed by trehalose 6-phosphate phosphatase: otsB (KZ686_05950).
  UDP-glucose <=> Cellulose. UDP-glucose + Cellulose <=> UDP + Cellulose (R02889, EC 2.4.1.12). Catalysed by cellulose synthase (UDP-forming): bcsA (KZ686_13715).
  D-Glucuronolactone <=> D-Glucarate. D-Glucuronolactone + NAD+ + 2 H2O <=> D-Glucarate + NADH + H+ (R02957, EC 1.2.1.3). Catalysed by aldehyde dehydrogenase (NAD+): KZ686_11950, KZ686_14730, KZ686_21375.
  D-Glucarate <=> 5-Dehydro-4-deoxy-D-glucarate. D-Glucarate <=> 5-Dehydro-4-deoxy-D-glucarate + H2O (R02752, EC 4.2.1.40). Catalysed by glucarate dehydratase: gudD (KZ686_08170).
  5-Dehydro-4-deoxy-D-glucarate <=> 2,5-Dioxopentanoate. 5-Dehydro-4-deoxy-D-glucarate <=> 2,5-Dioxopentanoate + H2O + CO2 (R02279, EC 4.2.1.41). Catalysed by 5-dehydro-4-deoxyglucarate dehydratase: kdgD (KZ686_08160).
  2,5-Dioxopentanoate <=> 2-Oxoglutarate. 2,5-Dioxopentanoate + NAD+ + H2O <=> 2-Oxoglutarate + NADH + H+ (R11768, EC 1.2.1.-). Catalysed by alpha-ketoglutaric semialdehyde dehydrogenase: KZ686_17480, KZ686_23640.
  D-Glucarate <=> 2-Dehydro-3-deoxy-D-glucarate. D-Glucarate <=> 2-Dehydro-3-deoxy-D-glucarate + H2O (R08056, EC 4.2.1.40). Catalysed by glucarate dehydratase: gudD.
  2-Dehydro-3-deoxy-L-arabinonate <=> 2,5-Dioxopentanoate. 2-Dehydro-3-deoxy-L-arabinonate <=> 2,5-Dioxopentanoate + H2O (R02278, EC 4.2.1.43). Catalysed by 2-keto-3-deoxy-L-arabinonate dehydratase: KZ686_23220.
  L-Arabinonate <=> 2-Dehydro-3-deoxy-L-arabinonate. L-Arabinonate <=> 2-Dehydro-3-deoxy-L-arabinonate + H2O (R02522, EC 4.2.1.25). Catalysed by L-arabonate dehydrase: KZ686_23205.
  O-Succinyl-L-homoserine <=> L-Homocysteine. O-Succinyl-L-homoserine + Hydrogen sulfide <=> L-Homocysteine + Succinate (R01288, EC 2.5.1.-). Catalysed by O-succinylhomoserine sulfhydrylase: KZ686_14165.
  Indole-3-acetaldehyde <=> Indole-3-acetate. Indole-3-acetaldehyde + NAD+ + H2O <=> Indole-3-acetate + NADH + H+ (R02678, EC 1.2.1.3). Catalysed by aldehyde dehydrogenase (NAD+): KZ686_11950, KZ686_14730, KZ686_21375.
  (Indol-3-yl)acetamide <=> Indole-3-acetate. (Indol-3-yl)acetamide + H2O <=> Indole-3-acetate + Ammonia (R03096, EC 3.5.1.4). Catalysed by amidase: KZ686_03925, KZ686_13775, KZ686_17455, KZ686_23895.
  Benzoyl-CoA <=> Benzoate. ATP + Benzoate + CoA <=> AMP + Diphosphate + Benzoyl-CoA (R01422, EC 6.2.1.25). Catalysed by benzoate-CoA ligase: KZ686_10295, KZ686_17600.
  4-Hydroxybenzoyl-CoA <=> 4-Hydroxybenzoate. 4-Hydroxybenzoyl-CoA + H2O <=> 4-Hydroxybenzoate + CoA (R01301, EC 3.1.2.23). Catalysed by 4-hydroxybenzoyl-CoA thioesterase: KZ686_13535.
  Phenylacetyl-CoA <=> Phenylacetic acid. Phenylacetyl-CoA + H2O <=> Phenylacetic acid + CoA (R09840, EC 3.1.2.-). Catalysed by acyl-CoA thioesterase: paaI (KZ686_01530).
  3-Oxoadipyl-CoA <=> 3-Oxoadipate. Succinyl-CoA + 3-Oxoadipate <=> Succinate + 3-Oxoadipyl-CoA (R02990, EC 2.8.3.6). Catalysed by 3-oxoadipate CoA-transferase, alpha subunit: KZ686_19115; 3-oxoadipate CoA-transferase, beta subunit: KZ686_19110.
  L-Formylkynurenine <=> Formylanthranilate. L-Formylkynurenine + H2O <=> Formylanthranilate + L-Alanine (R03936, EC 3.7.1.3). Catalysed by kynureninase: kynU.
  Formylanthranilate <=> Anthranilate. Formylanthranilate + H2O <=> Formate + Anthranilate (R00988, EC 3.5.1.9). Catalysed by arylformamidase: KZ686_23455; arylformamidase: kynB.
  Anthranilate <=> L-Kynurenine. L-Kynurenine + H2O <=> Anthranilate + L-Alanine (R00987, EC 3.7.1.3). Catalysed by kynureninase: kynU.
  3-Hydroxyanthranilate <=> Cinnavalininate. 2 3-Hydroxyanthranilate + 4 Oxygen <=> Cinnavalininate + 2 Superoxide + 2 Hydrogen peroxide + 2 H+ (R02670, EC 1.11.1.6). Catalysed by catalase: KZ686_00765.
  Nicotinate D-ribonucleotide <=> Nicotinate. Nicotinate D-ribonucleotide + Diphosphate + ADP + Orthophosphate <=> Nicotinate + 5-Phospho-alpha-D-ribose 1-diphosphate + ATP + H2O + H+ (R01724, EC 6.3.4.21). Catalysed by nicotinate phosphoribosyltransferase: pncB (KZ686_14125).
  Nicotinate <=> Nicotinamide. Nicotinamide + H2O <=> Nicotinate + Ammonia (R01268, EC 3.5.1.19). Catalysed by nicotinamidase/pyrazinamidase: pncA (KZ686_10930).
  Nicotinate D-ribonucleotide <=> Nicotinate D-ribonucleoside. Nicotinate D-ribonucleotide + H2O <=> Nicotinate D-ribonucleoside + Orthophosphate (R03346, EC 3.1.3.5). Catalysed by 5'/3'-nucleotidase: surE.
  NAD+ <=> NADP+. ATP + NAD+ <=> ADP + NADP+ (R00104, EC 2.7.1.23). Catalysed by NAD+ kinase: KZ686_08975.
  NAD+ <=> Nicotinamide. NAD+ + Histone N6-acetyl-L-lysine + H2O <=> Nicotinamide + Histone-L-lysine + O-Acetyl-ADP-ribose + H+ (R10633, EC 2.3.1.286). Catalysed by NAD-dependent protein deacetylase/lipoamidase: KZ686_13085.
  NAD+ <=> Nicotinamide. NAD+ + Protein N6-acetyl-L-lysine + H2O <=> Nicotinamide + Protein lysine + O-Acetyl-ADP-ribose + H+ (R10634, EC 2.3.1.286). Catalysed by NAD-dependent protein deacetylase/lipoamidase: KZ686_13085.
  NAD+ <=> NADP+. NADPH + NAD+ + H+ <=> NADP+ + NADH + H+ (R13176, EC 7.1.1.1). Catalysed by proton-translocating NAD(P)+ transhydrogenase subunit alpha: KZ686_00860, KZ686_00875; proton-translocating NAD(P)+ transhydrogenase subunit beta: KZ686_00880.
  dGDP <=> dGTP. dGTP + Pyruvate <=> dGDP + Phosphoenolpyruvate (R01858, EC 2.7.1.40). Catalysed by pyruvate kinase: pyk.
  dGDP <=> dGMP. ATP + dGMP <=> ADP + dGDP (R02090, EC 2.7.4.8). Catalysed by guanylate kinase: gmk.
  dCDP <=> dCMP. ATP + dCMP <=> ADP + dCDP (R01665, EC 2.7.4.25). Catalysed by CMP/dCMP kinase: cmk.
  L-Alanine <=> D-Alanine (R00401, EC 5.1.1.1). Catalysed by alanine racemase: alr (KZ686_12460).
  2,3-Dihydroxytoluene <=> 2-Hydroxy-6-keto-2,4-heptadienoate. 2,3-Dihydroxytoluene + Oxygen <=> 2-Hydroxy-6-keto-2,4-heptadienoate (R04089, EC 1.13.11.2). Catalysed by catechol 2,3-dioxygenase: KZ686_09975.
  Formate <=> CO2. Formate + NAD+ <=> H+ + CO2 + NADH (R00519, EC 1.17.1.9). Catalysed by formate dehydrogenase major subunit: KZ686_06565, fdhF (KZ686_22325); formate dehydrogenase iron-sulfur subunit: fdh3B (KZ686_06570); formate dehydrogenase subunit gamma: KZ686_06580; formate dehydrogenase beta subunit: KZ686_22320.
  Formyl-CoA + Oxalate <=> Oxalyl-CoA + Formate. Formyl-CoA + Oxalate <=> Formate + Oxalyl-CoA (R07290, EC 2.8.3.16). Catalysed by formyl-CoA transferase: frc (KZ686_22225).
  4-Guanidinobutanamide <=> 4-Guanidinobutanoate. 4-Guanidinobutanamide + H2O <=> 4-Guanidinobutanoate + Ammonia (R03180, EC 3.5.1.4). Catalysed by amidase: KZ686_03925, KZ686_13775, KZ686_17455, KZ686_23895.
  D-Arginine <=> 5-Guanidino-2-oxopentanoate. D-Arginine + 2-Oxo acid <=> 5-Guanidino-2-oxopentanoate + D-Amino acid (R02924, EC 2.6.1.21). Catalysed by D-alanine transaminase: KZ686_21170.
  L-Arginine <=> Octopine. Octopine + H2O + Acceptor <=> L-Arginine + Pyruvate + Reduced acceptor (R12707). Catalysed by octopine oxidase subunit A: KZ686_17760; octopine oxidase subunit B: KZ686_17750.
  Indole <=> L-Tryptophan. L-Serine + Indole <=> L-Tryptophan + H2O (R00674, EC 4.2.1.20). Catalysed by tryptophan synthase alpha chain: trpA; tryptophan synthase beta chain: trpB.
  Pyridoxal phosphate <=> Pyridoxamine phosphate. Pyridoxamine phosphate + H2O + Oxygen <=> Pyridoxal phosphate + Ammonia + Hydrogen peroxide (R00277, EC 1.4.3.5). Catalysed by pyridoxamine 5'-phosphate oxidase: pdxH.
  D-Gluconic acid <=> D-Glucono-1,5-lactone. D-Glucono-1,5-lactone + H2O <=> D-Gluconic acid (R01519, EC 3.1.1.17). Catalysed by gluconolactonase: KZ686_11715.
  D-Glucono-1,5-lactone <=> beta-D-Glucose. beta-D-Glucose + NAD+ <=> D-Glucono-1,5-lactone + NADH + H+ (R01520, EC 1.1.1.47). Catalysed by glucose 1-dehydrogenase: KZ686_23395.
  D-Glucono-1,5-lactone <=> beta-D-Glucose. beta-D-Glucose + NADP+ <=> D-Glucono-1,5-lactone + NADPH + H+ (R01521, EC 1.1.1.47). Catalysed by glucose 1-dehydrogenase: KZ686_23395.
  D-Gluconic acid <=> 6-Phospho-D-gluconate. ATP + D-Gluconic acid <=> ADP + 6-Phospho-D-gluconate (R01737, EC 2.7.1.12). Catalysed by gluconokinase: KZ686_09170.
  Thymine <=> Thymidine. Thymidine + Orthophosphate <=> Thymine + 2-Deoxy-D-ribose 1-phosphate (R01570, EC 2.4.2.2). Catalysed by purine/pyrimidine-nucleoside phosphorylase: KZ686_00560.
  dTTP <=> dTMP. dTTP + H2O <=> dTMP + Diphosphate (R11323, EC 3.6.1.-). Catalysed by nucleoside triphosphate pyrophosphatase: KZ686_08005.
  Thymidine <=> dTMP. dTMP + H2O <=> Thymidine + Orthophosphate (R01569, EC 3.1.3.5). Catalysed by 5'/3'-nucleotidase: surE.
  Toluene <=> o-Cresol. Toluene + Oxygen + NADH + H+ <=> o-Cresol + NAD+ + H2O (R03560, EC 1.14.13.243). Catalysed by phenol/toluene 2-monooxygenase (NADH) P3/A3: KZ686_09955; phenol/toluene 2-monooxygenase (NADH) P1/A1: KZ686_09945; phenol/toluene 2-monooxygenase (NADH) P2/A2: KZ686_09950; phenol/toluene 2-monooxygenase (NADH) P4/A4: KZ686_09960; phenol/toluene 2-monooxygenase (NADH) P5/A5: KZ686_09965; phenol/toluene 2-monooxygenase (NADH) P0/A0: KZ686_09940.
  o-Cresol <=> 2,3-Dihydroxytoluene. o-Cresol + Oxygen + NADH + H+ <=> 2,3-Dihydroxytoluene + NAD+ + H2O (R03608, EC 1.14.13.243). Catalysed by phenol/toluene 2-monooxygenase (NADH) P3/A3: KZ686_09955; phenol/toluene 2-monooxygenase (NADH) P1/A1: KZ686_09945; phenol/toluene 2-monooxygenase (NADH) P2/A2: KZ686_09950; phenol/toluene 2-monooxygenase (NADH) P4/A4: KZ686_09960; phenol/toluene 2-monooxygenase (NADH) P5/A5: KZ686_09965; phenol/toluene 2-monooxygenase (NADH) P0/A0: KZ686_09940.
  Toluene <=> 4-Cresol. Toluene + NADH + H+ + Oxygen <=> 4-Cresol + NAD+ + H2O (R05666, EC 1.14.13.236). Catalysed by toluene monooxygenase system protein A: KZ686_10020; toluene monooxygenase system protein B: KZ686_10025; toluene monooxygenase system ferredoxin subunit: KZ686_10030; toluene monooxygenase system protein D: KZ686_10035; toluene monooxygenase system protein E: KZ686_10040; toluene monooxygenase electron transfer component: KZ686_10045.
  7,8-Diaminononanoate <=> 8-Amino-7-(carboxyamino)nonanoate. 7,8-Diaminononanoate + CO2 <=> 8-Amino-7-(carboxyamino)nonanoate (R12933, EC 6.3.3.3). Catalysed by dethiobiotin synthetase: bioD.
  3-Hydroxypimeloyl-CoA <=> 3-Oxopimeloyl-CoA. 3-Hydroxypimeloyl-CoA + NAD+ <=> 3-Oxopimeloyl-CoA + NADH + H+ (R05305, EC 1.1.1.35). Catalysed by 3-hydroxyacyl-CoA dehydrogenase: KZ686_06105, KZ686_10925, KZ686_18070.
  3-Oxopimeloyl-CoA <=> Glutaryl-CoA. 3-Oxopimeloyl-CoA + CoA <=> Glutaryl-CoA + Acetyl-CoA (R05586, EC 2.3.1.16). Catalysed by acetyl-CoA acyltransferase: KZ686_10935, KZ686_06110.
  Biotin <=> Biotinyl-5'-AMP. ATP + Biotin <=> Diphosphate + Biotinyl-5'-AMP (R01074, EC 6.3.4.15). Catalysed by BirA family transcriptional regulator, biotin operon repressor / biotin---[acetyl-CoA-carboxylase] ligase: KZ686_04155.
  Biotinyl-5'-AMP <=> Holo-[carboxylase]. Biotinyl-5'-AMP + Apo-[carboxylase] <=> AMP + Holo-[carboxylase] (R05145, EC 6.3.4.15). Catalysed by BirA family transcriptional regulator, biotin operon repressor / biotin---[acetyl-CoA-carboxylase] ligase: KZ686_04155.
  (S)-Allantoin <=> (R)(-)-Allantoin (R03925, EC 5.1.99.3). Catalysed by allantoin racemase: KZ686_05590, KZ686_20215, KZ686_20235.
  Allantoate <=> (S)-Ureidoglycine. Allantoate + H2O <=> (S)-Ureidoglycine + Ammonia + CO2 (R02423, EC 3.5.3.9). Catalysed by allantoate deiminase: KZ686_02895, KZ686_10500.
  (S)-Ureidoglycolate <=> Urea. (S)-Ureidoglycolate <=> Glyoxylate + Urea (R00776, EC 4.3.2.3). Catalysed by ureidoglycolate lyase: KZ686_01950.
  Urea <=> HCO3-. Urea + 2 H2O <=> HCO3- + 2 Ammonia (R13420, EC 3.5.1.5). Catalysed by urease subunit alpha: ureC (KZ686_08770); urease subunit beta: KZ686_08765; urease subunit gamma: KZ686_08755.
  HCO3- <=> CO2. HCO3- + H+ <=> CO2 + H2O (R10092, EC 4.2.1.1). Catalysed by carbonic anhydrase: can (KZ686_04345), KZ686_07695.
  alpha-Maltose 1-phosphate <=> Amylose. alpha-Maltose 1-phosphate + Amylose(n) <=> Orthophosphate + Amylose(n+2) (R09994, EC 2.4.99.16). Catalysed by starch synthase (maltosyl-transferring): KZ686_21805.
  Starch <=> Dextrin. Starch <=> Dextrin + Maltose (R02112, EC 3.2.1.1). Catalysed by maltose alpha-D-glucosyltransferase / alpha-amylase: KZ686_14895, treS (KZ686_21800).
  Maltodextrin <=> Maltose. Maltodextrin + H2O <=> Maltose (R11262, EC 3.2.1.1). Catalysed by maltose alpha-D-glucosyltransferase / alpha-amylase: KZ686_14895, treS.
  Maltose <=> D-Glucose. Maltose + H2O <=> 2 D-Glucose (R00028, EC 3.2.1.20). Catalysed by alpha-glucosidase: KZ686_14900.
  Maltose <=> alpha,alpha-Trehalose (R01557, EC 5.4.99.16). Catalysed by maltose alpha-D-glucosyltransferase / alpha-amylase: KZ686_14895, treS.
  S-Adenosyl-L-homocysteine <=> S-Inosyl-L-homocysteine. S-Adenosyl-L-homocysteine + H2O <=> S-Inosyl-L-homocysteine + Ammonia (R00193, EC 3.5.4.28). Catalysed by 5-methylthioadenosine/S-adenosylhomocysteine deaminase: KZ686_20245.
  Tetrahydrobiopterin <=> 4a-Hydroxytetrahydrobiopterin. L-Phenylalanine + Tetrahydrobiopterin + Oxygen <=> L-Tyrosine + 4a-Hydroxytetrahydrobiopterin (R07211, EC 1.14.16.1). Catalysed by phenylalanine-4-hydroxylase: phhA.
  4a-Hydroxytetrahydrobiopterin <=> Dihydrobiopterin. 4a-Hydroxytetrahydrobiopterin <=> Dihydrobiopterin + H2O (R04734, EC 4.2.1.96). Catalysed by 4a-hydroxytetrahydrobiopterin dehydratase: KZ686_03350.
  Tetrahydrobiopterin <=> 7,8-Dihydrobiopterin. Tetrahydrobiopterin + NADP+ <=> 7,8-Dihydrobiopterin + NADPH + H+ (R11765, EC 1.5.1.3). Catalysed by dihydrofolate reductase: KZ686_14415.
  L-Ornithine <=> L-Proline. L-Ornithine <=> L-Proline + Ammonia (R00671, EC 4.3.1.12). Catalysed by ornithine cyclodeaminase: KZ686_14975.
  O-Acetyl-L-serine <=> S-Sulfo-L-cysteine. O-Acetyl-L-serine + Thiosulfate <=> S-Sulfo-L-cysteine + Acetate (R03132, EC 2.5.1.144). Catalysed by S-sulfo-L-cysteine synthase (O-acetyl-L-serine-dependent): cysM (KZ686_07825).
  (S)-3-Sulfolactate <=> 3-Sulfopyruvate. (S)-3-Sulfolactate + NAD+ <=> 3-Sulfopyruvate + NADH + H+ (R05693, EC 1.1.1.310). Catalysed by (S)-sulfolactate dehydrogenase: KZ686_04915.
  (2R)-3-Sulfolactate <=> 3-Sulfopyruvate. (2R)-3-Sulfolactate + NADP+ <=> 3-Sulfopyruvate + NADPH + H+ (R07137, EC 1.1.1.338). Catalysed by (2R)-3-sulfolactate dehydrogenase (NADP+): KZ686_04920.
  (2R)-3-Sulfolactate <=> Pyruvate. (2R)-3-Sulfolactate <=> Pyruvate + HSO3- (R07633, EC 4.4.1.24). Catalysed by (2R)-sulfolactate sulfo-lyase subunit alpha: KZ686_04905; (2R)-sulfolactate sulfo-lyase subunit beta: KZ686_04910.
  Reduced FMN <=> FMN. Reduced FMN + NADP+ <=> FMN + NADPH + H+ (R05706, EC 1.5.1.38). Catalysed by FMN reductase: ssuE.
  Reduced FMN <=> Prenylated FMNH2. Dimethylallyl phosphate + Reduced FMN <=> Prenylated FMNH2 + Orthophosphate (R11225, EC 2.5.1.129). Catalysed by flavin prenyltransferase: KZ686_01800.
  S-(Hydroxymethyl)glutathione <=> S-Formylglutathione. S-(Hydroxymethyl)glutathione + NAD+ <=> S-Formylglutathione + NADH + H+ (R06983, EC 1.1.1.284). Catalysed by S-(hydroxymethyl)glutathione dehydrogenase / alcohol dehydrogenase: KZ686_16825, KZ686_19595.
  S-Formylglutathione <=> Formate. S-Formylglutathione + H2O <=> Formate + Glutathione (R00527, EC 3.1.2.12). Catalysed by S-formylglutathione hydrolase: fghA (KZ686_16830).
  Molybdoenzyme molybdenum cofactor <=> Guanylyl molybdenum cofactor. Molybdoenzyme molybdenum cofactor + GTP <=> Guanylyl molybdenum cofactor + Diphosphate (R11581, EC 2.7.7.77). Catalysed by molybdenum cofactor guanylyltransferase: mobA (KZ686_14090).
  Molybdoenzyme molybdenum cofactor <=> Cytidylyl molybdenum cofactor. Molybdoenzyme molybdenum cofactor + CTP <=> Cytidylyl molybdenum cofactor + Diphosphate (R11582, EC 2.7.7.76). Catalysed by molybdenum cofactor cytidylyltransferase: KZ686_05965.
  5-Oxoproline <=> L-Glutamate. ATP + 5-Oxoproline + 2 H2O <=> ADP + Orthophosphate + L-Glutamate (R00251, EC 3.5.2.9). Catalysed by 5-oxoprolinase (ATP-hydrolysing): KZ686_10645; 5-oxoprolinase (ATP-hydrolysing) subunit A: pxpA (KZ686_04125), KZ686_24170; 5-oxoprolinase (ATP-hydrolysing) subunit B: pxpB (KZ686_04115); 5-oxoprolinase (ATP-hydrolysing) subunit C: KZ686_04120.
  Propanoate <=> Propanoyl-CoA. ATP + Propanoate + CoA <=> ADP + Orthophosphate + Propanoyl-CoA (R00920, EC 6.2.1.13). Catalysed by acetate---CoA ligase (ADP-forming): KZ686_00255, KZ686_04745, KZ686_12115, KZ686_19365, KZ686_21525, KZ686_25170.
  Propanoate <=> Propanoyl-CoA. ATP + Propanoate + CoA <=> AMP + Diphosphate + Propanoyl-CoA (R00925, EC 6.2.1.1, 6.2.1.17). Catalysed by acetyl-CoA synthetase: KZ686_09240, acs; propionyl-CoA synthetase: KZ686_13565.
  Propanoate <=> Propanoyl-CoA. Acetyl-CoA + Propanoate <=> Acetate + Propanoyl-CoA (R00928, EC 2.8.3.1). Catalysed by propionate CoA-transferase: KZ686_14500.
  myo-Inositol 4-phosphate <=> myo-Inositol. myo-Inositol 4-phosphate + H2O <=> myo-Inositol + Orthophosphate (R01186, EC 3.1.3.25). Catalysed by myo-inositol-1(or 4)-monophosphatase: KZ686_09315.
  4-Aminobutyraldehyde <=> 4-Aminobutanoate. 4-Aminobutyraldehyde + NADP+ + H2O <=> 4-Aminobutanoate + NADPH + H+ (R01986, EC 1.2.1.3). Catalysed by aldehyde dehydrogenase (NAD+): KZ686_11950, KZ686_14730, KZ686_21375.
  4-Aminobutyraldehyde <=> 4-Aminobutanoate. 4-Aminobutyraldehyde + NAD+ + H2O <=> 4-Aminobutanoate + NADH + H+ (R02549, EC 1.2.1.3). Catalysed by aldehyde dehydrogenase (NAD+): KZ686_11950, KZ686_14730, KZ686_21375.
  5-Hydroxy-N-formylkynurenine <=> 5-Hydroxykynurenine. 5-Hydroxy-N-formylkynurenine + H2O <=> 5-Hydroxykynurenine + Formate (R04911, EC 3.5.1.9). Catalysed by arylformamidase: KZ686_23455; arylformamidase: kynB.
  3,4-Dihydroxymandelaldehyde <=> 3,4-Dihydroxyphenylethyleneglycol. 3,4-Dihydroxyphenylethyleneglycol + NAD+ <=> 3,4-Dihydroxymandelaldehyde + NADH + H+ (R04880, EC 1.1.1.1). Catalysed by S-(hydroxymethyl)glutathione dehydrogenase / alcohol dehydrogenase: KZ686_16825, KZ686_19595; alcohol dehydrogenase, propanol-preferring: KZ686_11605.
  Creatinine <=> N-Methylhydantoin. Creatinine + H2O <=> N-Methylhydantoin + Ammonia (R02922, EC 3.5.4.21). Catalysed by cytosine/creatinine deaminase: KZ686_22535.
  L-Glutamate 5-semialdehyde <=> L-Glutamate. L-Glutamate 5-semialdehyde + NAD+ + H2O <=> L-Glutamate + NADH + H+ (R00245, EC 1.2.1.88). Catalysed by RHH-type transcriptional regulator, proline utilization regulon repressor / proline dehydrogenase / delta 1-pyrroline-5-carboxylate dehydrogenase: putA.
  Parapyruvate <=> Pyruvate. Parapyruvate <=> 2 Pyruvate (R00008, EC 4.1.3.17). Catalysed by 4-hydroxy-4-methyl-2-oxoglutarate aldolase: KZ686_11730, KZ686_23245.
  UDP-L-arabinose <=> UDP-L-arabinofuranose (R09009, EC 5.4.99.9). Catalysed by UDP-galactopyranose mutase: KZ686_06805.
  sn-Glycerol 3-phosphate <=> Glycerone phosphate. sn-Glycerol 3-phosphate + NAD+ <=> Glycerone phosphate + NADH + H+ (R00842, EC 1.1.1.94). Catalysed by glycerol-3-phosphate dehydrogenase (NAD(P)+): KZ686_05490.
  sn-Glycerol 3-phosphate <=> Glycerone phosphate. sn-Glycerol 3-phosphate + NADP+ <=> Glycerone phosphate + NADPH + H+ (R00844, EC 1.1.1.94). Catalysed by glycerol-3-phosphate dehydrogenase (NAD(P)+): KZ686_05490.
  sn-Glycerol 3-phosphate <=> Glycerol. ATP + Glycerol <=> ADP + sn-Glycerol 3-phosphate (R00847, EC 2.7.1.30). Catalysed by glycerol kinase: glpK (KZ686_13665), KZ686_23325.
  sn-Glycerol 3-phosphate <=> Glycerone phosphate. sn-Glycerol 3-phosphate + FAD <=> Glycerone phosphate + FADH2 (R00848, EC 1.1.5.3). Catalysed by glycerol-3-phosphate dehydrogenase: KZ686_13670, KZ686_23320.
  sn-Glycerol 3-phosphate <=> 1-Acyl-sn-glycerol 3-phosphate. Acyl phosphate + sn-Glycerol 3-phosphate <=> 1-Acyl-sn-glycerol 3-phosphate + Orthophosphate (R12241, EC 2.3.1.275). Catalysed by acyl phosphate:glycerol-3-phosphate acyltransferase: plsY (KZ686_15200).
  Acylglycerone phosphate <=> O-Alkylglycerone phosphate. Acylglycerone phosphate + Long-chain alcohol <=> O-Alkylglycerone phosphate + Long-chain acid anion (R04311, EC 2.5.1.26). Catalysed by alkyldihydroxyacetonephosphate synthase: KZ686_23315.
  1,2-Diacyl-sn-glycerol <=> Phosphatidate. ATP + 1,2-Diacyl-sn-glycerol <=> ADP + Phosphatidate (R02240, EC 2.7.1.107). Catalysed by diacylglycerol kinase (ATP): KZ686_08490.
  Phosphatidylethanolamine <=> Phosphatidate. Phosphatidylethanolamine + H2O <=> Ethanolamine + Phosphatidate (R02051, EC 3.1.4.4). Catalysed by phospholipase D1/2: KZ686_19205.
  Ethanolamine <=> Acetaldehyde. Ethanolamine <=> Acetaldehyde + Ammonia (R00749, EC 4.3.1.7). Catalysed by ethanolamine ammonia-lyase large subunit: KZ686_20535; ethanolamine ammonia-lyase small subunit: eutC (KZ686_20540).
  CDP-diacylglycerol <=> Phosphatidylglycerophosphate. CDP-diacylglycerol + sn-Glycerol 3-phosphate <=> CMP + Phosphatidylglycerophosphate (R01801, EC 2.7.8.5). Catalysed by CDP-diacylglycerol---glycerol-3-phosphate 3-phosphatidyltransferase: pgsA (KZ686_13930).
  Phosphatidylglycerophosphate <=> Phosphatidylglycerol. Phosphatidylglycerophosphate + H2O <=> Phosphatidylglycerol + Orthophosphate (R02029, EC 3.1.3.27). Catalysed by phosphatidylglycerophosphatase A: KZ686_00995.
  Cardiolipin <=> Phosphatidylglycerol. 2 Phosphatidylglycerol <=> Cardiolipin + Glycerol (R07390, EC 2.7.8.-). Catalysed by cardiolipin synthase A/B: clsB (KZ686_06090), cls (KZ686_06970), cls (KZ686_16595), clsB (KZ686_18930).
  Cardiolipin <=> Phosphatidylglycerol. Phosphatidylglycerol + Phosphatidylethanolamine <=> Cardiolipin + Ethanolamine (R11062, EC 2.7.8.-). Catalysed by cardiolipin synthase C: KZ686_11395, KZ686_16775.
  D-Glucose 6-phosphate <=> D-Glucose. ATP + D-Glucose <=> ADP + D-Glucose 6-phosphate (R00299, EC 2.7.1.2). Catalysed by glucokinase: glk.
  D-Glucose 6-phosphate <=> D-Fructose 6-phosphate (R00771, EC 5.3.1.9). Catalysed by glucose-6-phosphate isomerase: pgi.
  D-Ornithine <=> 5-Amino-2-oxopentanoic acid. D-Ornithine + 2-Oxo acid <=> 5-Amino-2-oxopentanoic acid + D-Amino acid (R02459, EC 2.6.1.21). Catalysed by D-alanine transaminase: KZ686_21170.
  Glutathione <=> Cys-Gly. Glutathione + H2O <=> Cys-Gly + L-Glutamate (R00494, EC 3.4.19.13). Catalysed by gamma-glutamyltranspeptidase / glutathione hydrolase: ggt (KZ686_07400), ggt (KZ686_15140), ggt (KZ686_20885), KZ686_21890, KZ686_22805, KZ686_23025, KZ686_23085.
  Cys-Gly <=> Glycine + L-Cysteine. Cys-Gly + H2O <=> L-Cysteine + Glycine (R00899, EC 3.4.11.1, 3.4.11.2). Catalysed by leucyl aminopeptidase: KZ686_06305; aminopeptidase N: pepN (KZ686_08345).
  Glutathione <=> (5-L-Glutamyl)-L-amino acid. Glutathione + L-Amino acid <=> Cys-Gly + (5-L-Glutamyl)-L-amino acid (R01262, EC 2.3.2.2). Catalysed by gamma-glutamyltranspeptidase / glutathione hydrolase: ggt, KZ686_21890, KZ686_22805, KZ686_23025, KZ686_23085.
  Glutathione <=> R-S-Glutathione. RX + Glutathione <=> Halide + R-S-Glutathione (R03522, EC 2.5.1.18). Catalysed by glutathione S-transferase: KZ686_00845, KZ686_04805, KZ686_08850, gstA (KZ686_10050), KZ686_14380, KZ686_18205, KZ686_19345.
  R-S-Glutathione <=> R-S-Cysteinylglycine. R-S-Glutathione + H2O <=> R-S-Cysteinylglycine + L-Glutamate (R03916, EC 2.3.2.2). Catalysed by gamma-glutamyltranspeptidase / glutathione hydrolase: ggt, KZ686_21890, KZ686_22805, KZ686_23025, KZ686_23085.
  R-S-Cysteinylglycine <=> S-Substituted L-cysteine. R-S-Cysteinylglycine + H2O <=> S-Substituted L-cysteine + Glycine (R04951, EC 3.4.11.1, 3.4.11.2). Catalysed by leucyl aminopeptidase: KZ686_06305; aminopeptidase N: pepN.
  Glutathione disulfide <=> Glutathione. 2 Glutathione + NADP+ <=> Glutathione disulfide + NADPH + H+ (R00115, EC 1.8.1.7). Catalysed by glutathione reductase (NADPH): KZ686_03585.
  Glutathione <=> 5-Oxoproline + Cys-Gly. Glutathione <=> Cys-Gly + 5-Oxoproline (R11861, EC 4.3.2.7). Catalysed by glutathione-specific gamma-glutamylcyclotransferase: KZ686_07305.
  Glutathione disulfide <=> Glutathione. Hydrogen peroxide + 2 Glutathione <=> Glutathione disulfide + 2 H2O (R00274, EC 1.11.1.9). Catalysed by glutathione peroxidase: KZ686_00740, KZ686_03695.
  Glutathione disulfide <=> Glutathione. 2 Glutathione + ROOH <=> Glutathione disulfide + H2O + ROH (R12578, EC 1.11.1.27). Catalysed by glutathione-dependent peroxiredoxin: KZ686_21190; glutaredoxin/glutathione-dependent peroxiredoxin: KZ686_01335.
  L-Fuculose 1-phosphate <=> Glycerone phosphate. L-Fuculose 1-phosphate <=> Glycerone phosphate + (S)-Lactaldehyde (R02262, EC 4.1.2.17). Catalysed by L-fuculose-phosphate aldolase: KZ686_21155, KZ686_21485.
  (2S)-2,3-Dihydroxypropane-1-sulfonate <=> 2-Oxo-3-hydroxypropane-1-sulfonate. (2S)-2,3-Dihydroxypropane-1-sulfonate + NADP+ <=> 2-Oxo-3-hydroxypropane-1-sulfonate + NADPH + H+ (R13574, EC 1.1.1.-). Catalysed by (S)-2,3-Dihydroxypropane-1-sulfonate 2-dehydrogenase: hpsO (KZ686_15675).
  Nitroalkane <=> Nitrite. Ethylnitronate + Oxygen + Reduced FMN <=> Acetaldehyde + Nitrite + FMN + H2O (R00025, EC 1.13.12.16). Catalysed by nitronate monooxygenase: KZ686_05150, KZ686_17635, KZ686_19075.
  Peptide <=> L-Proline. Peptide + H2O <=> L-Proline + Peptide (R00135, EC 3.4.11.5). Catalysed by proline iminopeptidase: KZ686_11250, pip (KZ686_23970).
  (R)-Malate <=> Pyruvate. (R)-Malate + NAD+ <=> Pyruvate + CO2 + NADH + H+ (R00215, EC 1.1.1.83). Catalysed by tartrate dehydrogenase/decarboxylase / D-malate dehydrogenase: KZ686_06190.
  (R,R)-Tartaric acid <=> Oxaloacetate. (R,R)-Tartaric acid <=> Oxaloacetate + H2O (R00339, EC 4.2.1.32). Catalysed by L(+)-tartrate dehydratase alpha subunit: KZ686_24280; L(+)-tartrate dehydratase beta subunit: KZ686_24285.
